A KEGG organism pathway
Organism: Microvirga ossetica (Prokaryotes > Bacteria > Alphaproteobacteria > Microvirga) (part 3 of 3)
Projected from a reference pathway through KEGG orthologs, so not all of it need apply to this organism.

Further reactions
  L-Homoserine <=> L-Aspartate 4-semialdehyde. L-Homoserine + NADP+ <=> L-Aspartate 4-semialdehyde + NADPH + H+ (R01775, EC 1.1.1.3). Catalysed by homoserine dehydrogenase: BB934_01245.
  L-Homoserine <=> O-Succinyl-L-homoserine. Succinyl-CoA + L-Homoserine <=> CoA + O-Succinyl-L-homoserine (R01777, EC 2.3.1.46). Catalysed by homoserine O-acetyltransferase/O-succinyltransferase: BB934_14500.
  L-Rhamnose <=> L-Rhamnulose (R02437, EC 5.3.1.14). Catalysed by L-rhamnose isomerase / sugar isomerase: BB934_19540.
  (S)-Lactaldehyde <=> (S)-Lactate. (S)-Lactaldehyde + NAD+ + H2O <=> (S)-Lactate + NADH + H+ (R01446, EC 1.2.1.22). Catalysed by lactaldehyde dehydrogenase / glycolaldehyde dehydrogenase: BB934_24375.
  2-Dehydro-3-deoxy-L-rhamnonate <=> 2,4-Diketo-3-deoxy-L-fuconate. 2-Dehydro-3-deoxy-L-rhamnonate + NAD+ <=> 2,4-Diketo-3-deoxy-L-fuconate + NADH + H+ (R11339, EC 1.1.1.401). Catalysed by 2-dehydro-3-deoxy-L-rhamnonate dehydrogenase (NAD+): BB934_14870, BB934_28775.
  2,4-Diketo-3-deoxy-L-fuconate <=> (S)-Lactate. 2,4-Diketo-3-deoxy-L-fuconate + H2O <=> (S)-Lactate + Pyruvate (R10691, EC 3.7.1.26). Catalysed by 2,4-didehydro-3-deoxy-L-rhamnonate hydrolase: BB934_01270.
  D-Mannonate <=> D-Fructuronate. D-Mannonate + NAD+ <=> D-Fructuronate + NADH + H+ (R02454, EC 1.1.1.57). Catalysed by fructuronate reductase: BB934_25310, BB934_36375.
  (4R,7R)-4-Isopropenyl-7-methyl-2-oxo-oxepanone <=> (3R)-6-Hydroxy-3-isopropenyl-heptanoate. (4R,7R)-4-Isopropenyl-7-methyl-2-oxo-oxepanone + H2O <=> (3R)-6-Hydroxy-3-isopropenyl-heptanoate (R06390, EC 3.1.1.83). Catalysed by epsilon-lactone hydrolase: BB934_24820.
  epsilon-Caprolactone <=> 6-Hydroxyhexanoic acid. epsilon-Caprolactone + H2O <=> 6-Hydroxyhexanoic acid (R03751, EC 3.1.1.17, 3.1.1.83). Catalysed by gluconolactonase: BB934_20110, BB934_38050; epsilon-lactone hydrolase: BB934_24820.
  N-Succinyl-LL-2,6-diaminoheptanedioate <=> LL-2,6-Diaminoheptanedioate. N-Succinyl-LL-2,6-diaminoheptanedioate + H2O <=> Succinate + LL-2,6-Diaminoheptanedioate (R02734, EC 3.5.1.18). Catalysed by succinyl-diaminopimelate desuccinylase: BB934_17555.
  LL-2,6-Diaminoheptanedioate <=> meso-2,6-Diaminoheptanedioate (R02735, EC 5.1.1.7). Catalysed by diaminopimelate epimerase: BB934_13085.
  meso-2,6-Diaminoheptanedioate <=> L-Lysine. meso-2,6-Diaminoheptanedioate <=> L-Lysine + CO2 (R00451, EC 4.1.1.20). Catalysed by diaminopimelate decarboxylase: BB934_09440.
  4-Hydroxy-3-methoxy-benzaldehyde <=> Vanillate. 4-Hydroxy-3-methoxy-benzaldehyde + NAD+ + H2O <=> Vanillate + NADH + H+ (R05699, EC 1.2.1.67). Catalysed by vanillin dehydrogenase: BB934_00370.
  Vanillate <=> 3,4-Dihydroxybenzoate. Vanillate + Oxygen + NADH + H+ <=> 3,4-Dihydroxybenzoate + NAD+ + H2O + Formaldehyde (R05274, EC 1.14.13.82). Catalysed by vanillate monooxygenase: BB934_00220; vanillate monooxygenase ferredoxin subunit: BB934_00215.
  L-Fuculose 1-phosphate <=> (S)-Lactaldehyde + Glycerone phosphate. L-Fuculose 1-phosphate <=> Glycerone phosphate + (S)-Lactaldehyde (R02262, EC 4.1.2.17). Catalysed by L-fuculose-phosphate aldolase: BB934_34695.
  2-Carboxy-2,5-dihydro-5-oxofuran-2-acetate <=> 3-Carboxy-cis,cis-muconate (R03307, EC 5.5.1.2). Catalysed by 3-carboxy-cis,cis-muconate cycloisomerase: BB934_00295.
  2-Carboxy-2,5-dihydro-5-oxofuran-2-acetate <=> 2-Oxo-2,3-dihydrofuran-5-acetate. 2-Carboxy-2,5-dihydro-5-oxofuran-2-acetate <=> 2-Oxo-2,3-dihydrofuran-5-acetate + CO2 (R03470, EC 4.1.1.44). Catalysed by 4-carboxymuconolactone decarboxylase: BB934_00325, BB934_28700; 3-oxoadipate enol-lactonase / 4-carboxymuconolactone decarboxylase: BB934_22175.
  D-Allose 6-phosphate <=> D-Allulose 6-phosphate (R09030, EC 5.3.1.6). Catalysed by ribose 5-phosphate isomerase B: BB934_21905.
  7-Methyl-3-oxo-6-octenoyl-CoA <=> 5-Methylhex-4-enoyl-CoA + Acetyl-CoA. 7-Methyl-3-oxo-6-octenoyl-CoA + CoA <=> 5-Methylhex-4-enoyl-CoA + Acetyl-CoA (R08091, EC 2.3.1.16). Catalysed by acetyl-CoA acyltransferase: BB934_36935.
  (2E)-5-Methylhexa-2,4-dienoyl-CoA <=> 3-Hydroxy-5-methylhex-4-enoyl-CoA. (2E)-5-Methylhexa-2,4-dienoyl-CoA + H2O <=> 3-Hydroxy-5-methylhex-4-enoyl-CoA (R08093, EC 4.2.1.17). Catalysed by enoyl-CoA hydratase: BB934_11470; 3-hydroxyacyl-CoA dehydrogenase / enoyl-CoA hydratase / 3-hydroxybutyryl-CoA epimerase: BB934_07640.
  3-Hydroxy-5-methylhex-4-enoyl-CoA <=> 5-Methyl-3-oxo-4-hexenoyl-CoA. 3-Hydroxy-5-methylhex-4-enoyl-CoA + NAD+ <=> 5-Methyl-3-oxo-4-hexenoyl-CoA + NADH + H+ (R08094, EC 1.1.1.35). Catalysed by 3-hydroxyacyl-CoA dehydrogenase / enoyl-CoA hydratase / 3-hydroxybutyryl-CoA epimerase: BB934_07640.
  5-Methyl-3-oxo-4-hexenoyl-CoA <=> 3-Methylcrotonyl-CoA. 5-Methyl-3-oxo-4-hexenoyl-CoA + CoA <=> 3-Methylcrotonyl-CoA + Acetyl-CoA (R08095, EC 2.3.1.16). Catalysed by acetyl-CoA acyltransferase: BB934_36935.
  2-Chloromaleylacetate <=> 2-Maleylacetate. 2-Chloromaleylacetate + NADH <=> 2-Maleylacetate + NAD+ + Cl- (R05355, EC 1.3.1.32). Catalysed by maleylacetate reductase: BB934_02280.
  O-Phospho-L-serine <=> 3-Phosphonooxypyruvate. O-Phospho-L-serine + 2-Oxoglutarate <=> 3-Phosphonooxypyruvate + L-Glutamate (R04173, EC 2.6.1.52). Catalysed by phosphoserine aminotransferase: BB934_08390.
  2,3,4,5-Tetrahydrodipicolinate <=> (2S,4S)-4-Hydroxy-2,3,4,5-tetrahydrodipicolinate. 2,3,4,5-Tetrahydrodipicolinate + NAD+ + H2O <=> (2S,4S)-4-Hydroxy-2,3,4,5-tetrahydrodipicolinate + NADH + H+ (R04198, EC 1.17.1.8). Catalysed by 4-hydroxy-tetrahydrodipicolinate reductase: BB934_10445, BB934_17065.
  2,3,4,5-Tetrahydrodipicolinate <=> (2S,4S)-4-Hydroxy-2,3,4,5-tetrahydrodipicolinate. 2,3,4,5-Tetrahydrodipicolinate + NADP+ + H2O <=> (2S,4S)-4-Hydroxy-2,3,4,5-tetrahydrodipicolinate + NADPH + H+ (R04199, EC 1.17.1.8). Catalysed by 4-hydroxy-tetrahydrodipicolinate reductase: BB934_10445, BB934_17065.
  Protoanemonin <=> cis-Acetylacrylate. Protoanemonin + H2O <=> cis-Acetylacrylate (R05510, EC 3.1.1.45). Catalysed by carboxymethylenebutenolidase: BB934_10560, BB934_11610, BB934_26655.
  2-Pyrone-4,6-dicarboxylate <=> (1E)-4-Oxobut-1-ene-1,2,4-tricarboxylate. 2-Pyrone-4,6-dicarboxylate + H2O <=> (1E)-4-Oxobut-1-ene-1,2,4-tricarboxylate (R04277, EC 3.1.1.57). Catalysed by 2-pyrone-4,6-dicarboxylate lactonase: BB934_00255.
  2-Bromomaleylacetate <=> 2-Maleylacetate. 2-Bromomaleylacetate + NADH + H+ <=> 2-Maleylacetate + NAD+ + Bromide (R07781, EC 1.3.1.32). Catalysed by maleylacetate reductase: BB934_02280.
  2,3,4,5-Tetrahydrodipicolinate <=> N-Succinyl-2-L-amino-6-oxoheptanedioate. Succinyl-CoA + 2,3,4,5-Tetrahydrodipicolinate + H2O <=> CoA + N-Succinyl-2-L-amino-6-oxoheptanedioate (R04365, EC 2.3.1.117). Catalysed by 2,3,4,5-tetrahydropyridine-2,6-dicarboxylate N-succinyltransferase: BB934_17550.
  N-Succinyl-LL-2,6-diaminoheptanedioate <=> N-Succinyl-2-L-amino-6-oxoheptanedioate. N-Succinyl-LL-2,6-diaminoheptanedioate + 2-Oxoglutarate <=> N-Succinyl-2-L-amino-6-oxoheptanedioate + L-Glutamate (R04475, EC 2.6.1.17). Catalysed by acetylornithine/N-succinyldiaminopimelate aminotransferase: BB934_07980; N-succinyldiaminopimelate aminotransferase: BB934_11895.
  cis-4-Carboxymethylenebut-2-en-4-olide <=> 2-Maleylacetate. cis-4-Carboxymethylenebut-2-en-4-olide + H2O <=> 2-Maleylacetate (R03893, EC 3.1.1.45). Catalysed by carboxymethylenebutenolidase: BB934_10560, BB934_11610, BB934_26655.
  3-Sulfocatechol <=> 2-Hydroxymuconate. 3-Sulfocatechol + Oxygen + H2O <=> 2-Hydroxymuconate + Sulfite (R07795, EC 1.13.11.2). Catalysed by catechol 2,3-dioxygenase: BB934_07300.
  Chloroacetaldehyde <=> Chloroacetic acid. Chloroacetaldehyde + NAD+ + H2O <=> Chloroacetic acid + NADH + H+ (R05286, EC 1.2.1.3). Catalysed by aldehyde dehydrogenase (NAD+): BB934_22530, BB934_23695, BB934_36160, BB934_41980.
  Chloroacetic acid <=> Glycolate. Chloroacetic acid + H2O <=> Glycolate + Hydrochloric acid (R05287, EC 3.8.1.2, 3.8.1.3). Catalysed by 2-haloacid dehalogenase: BB934_04840, BB934_17185, BB934_24095, BB934_37725, BB934_41985; haloacetate dehalogenase: BB934_06630, BB934_17955.
  trans-3-Chloro-2-propene-1-ol <=> trans-3-Chloroallyl aldehyde. trans-3-Chloro-2-propene-1-ol + NAD+ <=> trans-3-Chloroallyl aldehyde + NADH + H+ (R05233, EC 1.1.1.1). Catalysed by alcohol dehydrogenase: BB934_06655; S-(hydroxymethyl)glutathione dehydrogenase / alcohol dehydrogenase: BB934_11055, BB934_29590.
  trans-3-Chloroallyl aldehyde <=> trans-3-Chloroacrylic acid. trans-3-Chloroallyl aldehyde + H2O <=> trans-3-Chloroacrylic acid + 2 H+ (R05237, EC 1.2.1.3). Catalysed by aldehyde dehydrogenase (NAD+): BB934_22530, BB934_23695, BB934_36160, BB934_41980.
  cis-3-Chloro-2-propene-1-ol <=> cis-3-Chloroallyl aldehyde. cis-3-Chloro-2-propene-1-ol + NAD+ <=> cis-3-Chloroallyl aldehyde + NADH + H+ (R05234, EC 1.1.1.1). Catalysed by alcohol dehydrogenase: BB934_06655; S-(hydroxymethyl)glutathione dehydrogenase / alcohol dehydrogenase: BB934_11055, BB934_29590.
  cis-3-Chloroallyl aldehyde <=> cis-3-Chloroacrylic acid. cis-3-Chloroallyl aldehyde + H2O <=> cis-3-Chloroacrylic acid + 2 H+ (R05238, EC 1.2.1.3). Catalysed by aldehyde dehydrogenase (NAD+): BB934_22530, BB934_23695, BB934_36160, BB934_41980.
  4-Hydroxyphthalate <=> 3-Hydroxybenzoate. 4-Hydroxyphthalate <=> 3-Hydroxybenzoate + CO2 (R05375, EC 4.1.1.55). Catalysed by 4,5-dihydroxyphthalate decarboxylase: BB934_24465.
  Fluorene <=> Fluoren-9-ol. Fluorene + Oxygen + NADH + H+ <=> Fluoren-9-ol + NAD+ + H2O (R05422, EC 1.14.12.12, 1.14.12.-). Catalysed by naphthalene 1,2-dioxygenase ferredoxin reductase component: BB934_42075.
  Fluorene <=> (+)-(3S,4R)-cis-3,4-Dihydroxy-3,4-dihydrofluorene. Fluorene + Oxygen + NADH + H+ <=> (+)-(3S,4R)-cis-3,4-Dihydroxy-3,4-dihydrofluorene + NAD+ (R05423, EC 1.14.12.12). Catalysed by naphthalene 1,2-dioxygenase ferredoxin reductase component: BB934_42075.
  Ethylbenzene <=> Styrene. Ethylbenzene <=> Styrene + 2 H+ (R05424, EC 1.14.12.12). Catalysed by naphthalene 1,2-dioxygenase ferredoxin reductase component: BB934_42075.
  3-Vinylcatechol <=> 2-Hydroxy-6-oxoocta-2,4,7-trienoate. 3-Vinylcatechol + Oxygen <=> 2-Hydroxy-6-oxoocta-2,4,7-trienoate (R05404, EC 1.13.11.2). Catalysed by catechol 2,3-dioxygenase: BB934_07300.
  Ethylbenzene <=> (S)-1-Phenylethanol. Ethylbenzene + Oxygen + NADH + H+ <=> (S)-1-Phenylethanol + NAD+ + H2O (R05425, EC 1.14.12.12). Catalysed by naphthalene 1,2-dioxygenase ferredoxin reductase component: BB934_42075.
  Acetophenone <=> 2-Hydroxyacetophenone. 2 Acetophenone + Oxygen <=> 2 2-Hydroxyacetophenone (R05427, EC 1.14.12.12). Catalysed by naphthalene 1,2-dioxygenase ferredoxin reductase component: BB934_42075.
  Benzoylacetyl-CoA <=> Benzoyl-CoA. Benzoylacetyl-CoA + CoA <=> Benzoyl-CoA + Acetyl-CoA (R05506, EC 2.3.1.16). Catalysed by acetyl-CoA acyltransferase: BB934_36935.
  (S)-1-Phenylethanol <=> Acetophenone. (S)-1-Phenylethanol + Oxygen + NADH + H+ <=> Acetophenone + NAD+ + 2 H2O (R05426, EC 1.14.12.12). Catalysed by naphthalene 1,2-dioxygenase ferredoxin reductase component: BB934_42075.
  3-(3-Hydroxyphenyl)propanoic acid <=> 3-(2,3-Dihydroxyphenyl)propanoate. 3-(3-Hydroxyphenyl)propanoic acid + Oxygen + NADH + H+ <=> 3-(2,3-Dihydroxyphenyl)propanoate + H2O + NAD+ (R06786, EC 1.14.13.127). Catalysed by 3-(3-hydroxy-phenyl)propionate hydroxylase: BB934_15715, BB934_33830, BB934_36775.
  Phenylpropanoate <=> cis-3-(Carboxy-ethyl)-3,5-cyclo-hexadiene-1,2-diol. Phenylpropanoate + Oxygen + NADH + H+ <=> cis-3-(Carboxy-ethyl)-3,5-cyclo-hexadiene-1,2-diol + NAD+ (R06782, EC 1.14.12.19). Catalysed by 3-phenylpropionate/trans-cinnamate dioxygenase ferredoxin reductase component: BB934_08650.
  4-Chlorocatechol <=> 5-Chloro-2-hydroxymuconic semialdehyde. 4-Chlorocatechol + Oxygen <=> 5-Chloro-2-hydroxymuconic semialdehyde (R05406, EC 1.13.11.2). Catalysed by catechol 2,3-dioxygenase: BB934_07300.
  Lactoyl-CoA <=> (S)-Lactate. Lactoyl-CoA + Acetate <=> (S)-Lactate + Acetyl-CoA (R05508, EC 2.8.3.1). Catalysed by propionate CoA-transferase: BB934_41260.
  cis-2-Chloro-4-carboxymethylenebut-2-en-1,4-olide <=> 2-Chloromaleylacetate. cis-2-Chloro-4-carboxymethylenebut-2-en-1,4-olide + H2O <=> 2-Chloromaleylacetate (R05511, EC 3.1.1.45). Catalysed by carboxymethylenebutenolidase: BB934_10560, BB934_11610, BB934_26655.
  trans-4-Carboxymethylenebut-2-en-4-olide <=> 2-Maleylacetate. trans-4-Carboxymethylenebut-2-en-4-olide + H2O <=> 2-Maleylacetate (R06838, EC 3.1.1.45). Catalysed by carboxymethylenebutenolidase: BB934_10560, BB934_11610, BB934_26655.
  1-Carboxybiuret <=> Urea-1,3-dicarboxylate. 1-Carboxybiuret + H2O <=> Urea-1,3-dicarboxylate + Ammonia (R12333, EC 3.5.1.131). Catalysed by 1-carboxybiuret hydrolase: BB934_31690.
  Urea-1-carboxylate <=> CO2. Urea-1-carboxylate + H2O <=> 2 CO2 + 2 Ammonia (R00005, EC 3.5.1.54). Catalysed by allophanate hydrolase: BB934_31710.
  Biuret <=> Urea-1-carboxylate. Biuret + H2O <=> Urea-1-carboxylate + Ammonia (R05563, EC 3.5.1.84). Catalysed by biuret amidohydrolase: BB934_31705.
  D-Mannonate <=> 2-Dehydro-3-deoxy-D-gluconate. D-Mannonate <=> 2-Dehydro-3-deoxy-D-gluconate + H2O (R05606, EC 4.2.1.8). Catalysed by mannonate dehydratase: BB934_25275, BB934_28840, BB934_36325, BB934_38060, BB934_38065; mannonate dehydratase: BB934_24850.
  (4S,7R)-4-Isopropenyl-7-methyl-2-oxo-oxepanone <=> (3S)-6-Hydroxy-3-isopropenyl-heptanoate. (4S,7R)-4-Isopropenyl-7-methyl-2-oxo-oxepanone + H2O <=> (3S)-6-Hydroxy-3-isopropenyl-heptanoate (R06392, EC 3.1.1.83). Catalysed by epsilon-lactone hydrolase: BB934_24820.
  2,5-Dichloro-carboxymethylenebut-2-en-4-olide <=> 2,5-Dichloro-4-oxohex-2-enedioate. 2,5-Dichloro-carboxymethylenebut-2-en-4-olide + H2O <=> 2,5-Dichloro-4-oxohex-2-enedioate (R06835, EC 3.1.1.45). Catalysed by carboxymethylenebutenolidase: BB934_10560, BB934_11610, BB934_26655.
  2,5-Dichloro-4-oxohex-2-enedioate <=> 2-Chloro-3-oxoadipate. 2,5-Dichloro-4-oxohex-2-enedioate + 2 NADH + 2 H+ <=> 2-Chloro-3-oxoadipate + Hydrochloric acid + 2 NAD+ (R06848, EC 1.3.1.32). Catalysed by maleylacetate reductase: BB934_02280.
  4-Hydroxyphenacyl alcohol <=> 4-Hydroxybenzoate. 4-Hydroxyphenacyl alcohol + Oxygen <=> 4-Hydroxybenzoate + Formate (R01305, EC 1.13.11.41). Catalysed by 2,4'-dihydroxyacetophenone dioxygenase: BB934_28785, BB934_36895, BB934_41585.
  1-Methylnaphthalene <=> cis-1,2-Dihydroxy-1,2-dihydro-8-methylnaphthalene. 1-Methylnaphthalene + Oxygen + NADH + H+ <=> cis-1,2-Dihydroxy-1,2-dihydro-8-methylnaphthalene + NAD+ (R06909, EC 1.14.12.12). Catalysed by naphthalene 1,2-dioxygenase ferredoxin reductase component: BB934_42075.
  1-Hydroxymethylnaphthalene <=> 1-Naphthaldehyde. 1-Hydroxymethylnaphthalene + NAD+ <=> 1-Naphthaldehyde + NADH + H+ (R06917, EC 1.1.1.1). Catalysed by alcohol dehydrogenase: BB934_06655; S-(hydroxymethyl)glutathione dehydrogenase / alcohol dehydrogenase: BB934_11055, BB934_29590.
  (2-Naphthyl)methanol <=> 2-Naphthaldehyde. (2-Naphthyl)methanol + NAD+ <=> 2-Naphthaldehyde + NADH + H+ (R06927, EC 1.1.1.1). Catalysed by alcohol dehydrogenase: BB934_06655; S-(hydroxymethyl)glutathione dehydrogenase / alcohol dehydrogenase: BB934_11055, BB934_29590.
  (2-Naphthyl)methanol <=> cis-1,2-Dihydroxy-1,2-dihydro-7-hydroxymethylnaphthalene. (2-Naphthyl)methanol + Oxygen + NADH + H+ <=> cis-1,2-Dihydroxy-1,2-dihydro-7-hydroxymethylnaphthalene + NAD+ (R06930, EC 1.14.12.12). Catalysed by naphthalene 1,2-dioxygenase ferredoxin reductase component: BB934_42075.
  2-Methylnaphthalene <=> cis-1,2-Dihydroxy-1,2-dihydro-7-methylnaphthalene. 2-Methylnaphthalene + Oxygen + NADH + H+ <=> cis-1,2-Dihydroxy-1,2-dihydro-7-methylnaphthalene + NAD+ (R06937, EC 1.14.12.12). Catalysed by naphthalene 1,2-dioxygenase ferredoxin reductase component: BB934_42075.
  2-Phenylacetamide <=> Phenylacetic acid. 2-Phenylacetamide + H2O <=> Phenylacetic acid + Ammonia (R02540, EC 3.5.1.4). Catalysed by amidase: BB934_03390, BB934_10580, BB934_28740, BB934_29025.
  Anthracene <=> Anthracene-cis-1,2-dihydrodiol. Anthracene + Oxygen + NADH + H+ <=> Anthracene-cis-1,2-dihydrodiol + NAD+ (R07704, EC 1.14.12.12). Catalysed by naphthalene 1,2-dioxygenase ferredoxin reductase component: BB934_42075.
  Nitrobenzene <=> Catechol. Nitrobenzene + Oxygen + NADH + H+ <=> Catechol + Nitrite + NAD+ (R07706, EC 1.14.12.23). Catalysed by naphthalene 1,2-dioxygenase ferredoxin reductase component: BB934_42075.
  Benzamide <=> Benzoate. Benzamide + H2O <=> Benzoate + Ammonia (R05590, EC 3.5.1.4). Catalysed by amidase: BB934_03390, BB934_10580, BB934_28740, BB934_29025.
  Trinitrotoluene <=> 4-Hydroxylamino-2,6-dinitrotoluene. Trinitrotoluene + 2 NADPH + 2 H+ <=> 4-Hydroxylamino-2,6-dinitrotoluene + 2 NADP+ + H2O (R08014, EC 1.-.-.-). Catalysed by N-ethylmaleimide reductase: BB934_21285.
  Trinitrotoluene <=> 4-Hydroxylamino-2,6-dinitrotoluene. Trinitrotoluene + 2 NADH + 2 H+ <=> 4-Hydroxylamino-2,6-dinitrotoluene + 2 NAD+ + H2O (R08017, EC 1.-.-.-). Catalysed by N-ethylmaleimide reductase: BB934_21285.
  Trinitrotoluene <=> 2-Hydroxylamino-4,6-dinitrotoluene. Trinitrotoluene + 2 NADH + 2 H+ <=> 2-Hydroxylamino-4,6-dinitrotoluene + 2 NAD+ + H2O (R08042, EC 1.-.-.-). Catalysed by N-ethylmaleimide reductase: BB934_21285.
  Links (R)-(+)-Citronellal and Citronellate. (R)-(+)-Citronellal + NAD+ + H2O <=> Citronellate + NADH + H+ (R08087, EC 1.2.1.-). Catalysed by citronellol/citronellal dehydrogenase: BB934_05700.
  Links (S)-(-)-Citronellal and Citronellate. (S)-(-)-Citronellal + NAD+ + H2O <=> Citronellate + NADH + H+ (R08096, EC 1.2.1.-). Catalysed by citronellol/citronellal dehydrogenase: BB934_05700.
  5-Fluoromuconolactone <=> 2-Maleylacetate. 5-Fluoromuconolactone + H2O <=> 2-Maleylacetate + Hydrofluoric acid (R08120, EC 3.1.1.45). Catalysed by carboxymethylenebutenolidase: BB934_10560, BB934_11610, BB934_26655.
  4-Fluoromuconolactone <=> 2-Maleylacetate. 4-Fluoromuconolactone + H2O <=> 2-Maleylacetate + Hydrofluoric acid (R08121, EC 3.1.1.45). Catalysed by carboxymethylenebutenolidase: BB934_10560, BB934_11610, BB934_26655.
  L-Fucose <=> L-Fucono-1,5-lactone. L-Fucose + NAD+ <=> L-Fucono-1,5-lactone + NADH + H+ (R08926, EC 1.1.1.122). Catalysed by D-threo-aldose 1-dehydrogenase: BB934_24905.
  L-Fucono-1,5-lactone <=> L-Fuconate. L-Fucono-1,5-lactone + H2O <=> L-Fuconate (R10689, EC 3.1.1.120). Catalysed by L-fucono-1,5-lactonase: BB934_12025.
  2-Dehydro-3-deoxy-L-fuconate <=> 2,4-Diketo-3-deoxy-L-fuconate. 2-Dehydro-3-deoxy-L-fuconate + NAD+ <=> 2,4-Diketo-3-deoxy-L-fuconate + NADH + H+ (R10690, EC 1.1.1.434). Catalysed by 2-dehydro-3-deoxy-L-fuconate 4-dehydrogenase: BB934_09295.
  2,3,5-Trichlorodienelactone <=> 2,3,5-Trichloromaleylacetate. 2,3,5-Trichlorodienelactone + H2O <=> 2,3,5-Trichloromaleylacetate (R09136, EC 3.1.1.45). Catalysed by carboxymethylenebutenolidase: BB934_10560, BB934_11610, BB934_26655.
  2,3,5-Trichloromaleylacetate <=> 2,4-Dichloro-3-oxoadipate. 2,3,5-Trichloromaleylacetate + 2 NADH + 2 H+ <=> 2,4-Dichloro-3-oxoadipate + 2 NAD+ + Hydrochloric acid (R09137, EC 1.3.1.32). Catalysed by maleylacetate reductase: BB934_02280.
  2,3,5-Trichloromaleylacetate <=> 2,4-Dichloro-3-oxoadipate. 2,3,5-Trichloromaleylacetate + 2 NADPH + 2 H+ <=> 2,4-Dichloro-3-oxoadipate + 2 NADP+ + Hydrochloric acid (R09138, EC 1.3.1.32). Catalysed by maleylacetate reductase: BB934_02280.
  Benzo[a]pyrene <=> Benzo[a]pyrene-cis-9,10-dihydrodiol. Benzo[a]pyrene + Oxygen + NADH + H+ <=> Benzo[a]pyrene-cis-9,10-dihydrodiol + NAD+ (R09159, EC 1.14.12.12). Catalysed by naphthalene 1,2-dioxygenase ferredoxin reductase component: BB934_42075.
  3-Chloro-2-methyldienelactone <=> 3-Chloro-2-methylmaleylacetate. 3-Chloro-2-methyldienelactone + H2O <=> 3-Chloro-2-methylmaleylacetate (R09220, EC 3.1.1.45). Catalysed by carboxymethylenebutenolidase: BB934_10560, BB934_11610, BB934_26655.
  2-Chloro-5-methyl-cis-dienelactone <=> 2-Chloro-5-methylmaleylacetate. 2-Chloro-5-methyl-cis-dienelactone + H2O <=> 2-Chloro-5-methylmaleylacetate (R09222, EC 3.1.1.45). Catalysed by carboxymethylenebutenolidase: BB934_10560, BB934_11610, BB934_26655.
  2-Chloro-5-methylmaleylacetate <=> 5-Methylmaleylacetate. 2-Chloro-5-methylmaleylacetate + NADH + H+ <=> 5-Methylmaleylacetate + NAD+ + Hydrochloric acid (R09223, EC 1.3.1.32). Catalysed by maleylacetate reductase: BB934_02280.
  5-Methylmaleylacetate <=> 2-Methyl-3-oxoadipate. 5-Methylmaleylacetate + NADH + H+ <=> 2-Methyl-3-oxoadipate + NAD+ (R09224, EC 1.3.1.32). Catalysed by maleylacetate reductase: BB934_02280.
  2,4-Dinitrotoluene <=> 4-Methyl-5-nitrocatechol. 2,4-Dinitrotoluene + NADH + Oxygen + H+ <=> 4-Methyl-5-nitrocatechol + NAD+ + Nitrite (R09233, EC 1.14.12.24). Catalysed by naphthalene 1,2-dioxygenase ferredoxin reductase component: BB934_42075.
  3-O-Methylgallate <=> 2-Pyrone-4,6-dicarboxylate. 3-O-Methylgallate + Oxygen <=> 2-Pyrone-4,6-dicarboxylate + Methanol (R04280, EC 1.13.11.8). Catalysed by protocatechuate 4,5-dioxygenase, beta chain: BB934_00240.
  Gallate <=> (1E)-4-Oxobut-1-ene-1,2,4-tricarboxylate. Gallate + Oxygen <=> (1E)-4-Oxobut-1-ene-1,2,4-tricarboxylate (R09565, EC 1.13.11.8). Catalysed by protocatechuate 4,5-dioxygenase, beta chain: BB934_00240.
  3-O-Methylgallate <=> 4-Carboxy-2-hydroxy-6-methoxy-6-oxohexa-2,4-dienoate. 3-O-Methylgallate + Oxygen <=> 4-Carboxy-2-hydroxy-6-methoxy-6-oxohexa-2,4-dienoate (R09272, EC 1.13.11.8). Catalysed by protocatechuate 4,5-dioxygenase, beta chain: BB934_00240.
  1D-chiro-Inositol <=> 1-Keto-D-chiro-inositol. 1D-chiro-Inositol + NAD+ <=> 1-Keto-D-chiro-inositol + NADH + H+ (R09951, EC 1.1.1.369). Catalysed by myo-inositol 2-dehydrogenase / D-chiro-inositol 1-dehydrogenase: BB934_02615, BB934_02660, BB934_10825, BB934_21430.
  Links beta-Citronellol and (R)-(+)-Citronellal. beta-Citronellol + NAD+ <=> (R)-(+)-Citronellal + NADH + H+ (R10125, EC 1.1.1.-). Catalysed by citronellol/citronellal dehydrogenase: BB934_05700.
  Links (-)-Citronellol and (S)-(-)-Citronellal. (-)-Citronellol + NAD+ <=> (S)-(-)-Citronellal + NADH + H+ (R10126, EC 1.1.1.-). Catalysed by citronellol/citronellal dehydrogenase: BB934_05700.
  Methanesulfonic acid <=> Sulfite. Methanesulfonic acid + Reduced FMN + Oxygen <=> FMN + Sulfite + H2O + Formaldehyde (R10206, EC 1.14.14.34, 1.14.14.5). Catalysed by FMN reductase: BB934_02745, BB934_44830.
  D-Glucosaminate-6-phosphate <=> 2-Dehydro-3-deoxy-6-phospho-D-gluconate. D-Glucosaminate-6-phosphate <=> 2-Dehydro-3-deoxy-6-phospho-D-gluconate + Ammonia (R10408, EC 4.3.1.29). Catalysed by D-glucosaminate-6-phosphate ammonia-lyase: BB934_16400.
  Oxamate <=> Ammonia + Oxalate. Oxamate + H2O <=> Oxalate + Ammonia (R11617, EC 3.5.1.126). Catalysed by oxamate amidohydrolase: BB934_09160.
  3,24-Dioxocholest-4-en-26-oyl-CoA <=> 3-Oxochol-4-en-24-oyl-CoA. 3,24-Dioxocholest-4-en-26-oyl-CoA + CoA <=> 3-Oxochol-4-en-24-oyl-CoA + Propanoyl-CoA (R13467, EC 2.3.1.16). Catalysed by acetyl-CoA acyltransferase: BB934_36935.
  3,22-Dioxochol-4-en-24-oyl-CoA <=> 3-Oxopregnene-20-carboxyl-CoA. 3,22-Dioxochol-4-en-24-oyl-CoA + CoA <=> 3-Oxopregnene-20-carboxyl-CoA + Acetyl-CoA (R13471, EC 2.3.1.16). Catalysed by acetyl-CoA acyltransferase: BB934_36935.
  3-[(3aS,4S,5R,7aS)-5-Hydroxy-7a-methyl-1-oxooctahydro-1H-inden-4-yl]-3-oxopropanoyl-CoA <=> (3aS,4S,5R,7aS)-5-Hydroxy-7a-methyl-1-oxooctahydro-1H-indene-4-carboxyl-CoA + Acetyl-CoA. 3-[(3aS,4S,5R,7aS)-5-Hydroxy-7a-methyl-1-oxooctahydro-1H-inden-4-yl]-3-oxopropanoyl-CoA + CoA <=> (3aS,4S,5R,7aS)-5-Hydroxy-7a-methyl-1-oxooctahydro-1H-indene-4-carboxyl-CoA + Acetyl-CoA (R13479, EC 2.3.1.16). Catalysed by acetyl-CoA acyltransferase: BB934_36935.
  9-Carboxy-6-methyl-3,7-dioxononanoyl-CoA <=> 7-Carboxy-4-methyl-5-oxoheptanoyl-CoA. 9-Carboxy-6-methyl-3,7-dioxononanoyl-CoA + CoA <=> 7-Carboxy-4-methyl-5-oxoheptanoyl-CoA + Acetyl-CoA (R13483, EC 2.3.1.16). Catalysed by acetyl-CoA acyltransferase: BB934_36935.

Other genes on the map
  BB934_19700: 5-dehydro-4-deoxy-D-glucuronate isomerase [K01815; EC 5.3.1.17]
  BB934_07285: ribose ABC transporter [K02431; EC 5.1.3.29]
  BB934_10610: ferredoxin [K04755]
  BB934_20260: 2Fe-2S ferredoxin [K04755]
  BB934_19710: cupin [K26933; EC 4.2.99.25]

The pathway described above: Microbial metabolism in diverse environments - Microvirga ossetica
KEGG pathway moc01120

Modules complete in this genome
  Pentose phosphate pathway, non-oxidative phase, fructose-6P => ribose-5P (M00007)
  Assimilatory nitrate reduction, nitrate => ammonia (M00531)
  Phosphate acetyltransferase-acetate kinase pathway, acetyl-CoA => acetate (M00579)
  CAM (Crassulacean acid metabolism), dark (M00168)
  CAM (Crassulacean acid metabolism), light (M00169)
  Ectoine degradation, ectoine => aspartate (M00919)

Related pathways
  Glycolysis / Gluconeogenesis; Citrate cycle (TCA cycle); Pentose phosphate pathway; Fructose and mannose metabolism; Ascorbate and aldarate metabolism; Purine metabolism; Glycine, serine and threonine metabolism; Lysine biosynthesis; Lysine degradation; Tyrosine metabolism; Phenylalanine metabolism; Chlorocyclohexane and chlorobenzene degradation; Benzoate degradation; Fluorobenzoate degradation; Inositol phosphate metabolism; Pyruvate metabolism; Xylene degradation; Toluene degradation; Polycyclic aromatic hydrocarbon degradation; Chloroalkane and chloroalkene degradation; Naphthalene degradation; Aminobenzoate degradation; Glyoxylate and dicarboxylate metabolism; Nitrotoluene degradation; Ethylbenzene degradation; Styrene degradation; Methane metabolism; Carbon fixation by Calvin cycle; Other carbon fixation pathways; Vitamin B6 metabolism; Nicotinate and nicotinamide metabolism; Atrazine degradation; Limonene degradation; Pinene, camphor and geraniol degradation; Nitrogen metabolism; Sulfur metabolism; Caprolactam degradation
